One subsystem of B_thetaiotaomicron_VPI5482 (cumbof/muODE), a genome-scale metabolic model of an organism or community that the file does not name: 23 reactions and 7 genes.

1. ATP:acetate phosphotransferase, EC 2.7.2.1
   ATP + Acetate ⇌ ADP + Acetylphosphate  (cytosol)
   Genes: NC_004663_1_3786 or NC_004663_1_722

2. Ethanol:NAD+ oxidoreductase, EC 1.1.1.1
   NAD + Ethanol ⇌ H+ + NADH + Acetaldehyde  (cytosol)
   Genes: NC_004663_1_3869

3. propanoyl-CoA:phosphate propanoyltransferase, EC 2.3.1.222
   Phosphate + Propionyl-CoA ⇌ CoA + Propionyl phosphate  (cytosol)
   Genes: NC_004663_1_3785

4. ATP:propanoate phosphotransferase, EC 2.7.2.15, 2.7.2.1
   ATP + Propionate ⇌ ADP + Propionyl phosphate  (cytosol)
   Genes: NC_004663_1_3786 or NC_004663_1_722

5. Glycerol:NAD+ oxidoreductase, EC 1.1.1.21
   NAD + Glycerol ⇌ H+ + NADH + D-Glyceraldehyde  (cytosol)
   Genes: NC_004663_1_1419 or NC_004663_1_2733 or NC_004663_1_3869

6. ATP:butanoate 1-phosphotransferase, EC 2.7.2.7, 2.7.2.1, 2.7.2.15, 2.7.2.14
   ATP + Butyrate ⇌ ADP + Butanoylphosphate  (cytosol)
   Genes: NC_004663_1_2608

7. Retinol:NAD+ oxidoreductase, EC 1.1.1.1
   NAD + Retinol ⇌ H+ + NADH + Retinal  (cytosol)
   Genes: NC_004663_1_3869

8. (R)-Mevalonate:NAD+ oxidoreductase, EC 1.1.1.1
   NADH + Mevaldate → NAD + Mevalonic acid  (cytosol)
   Genes: NC_004663_1_3869

9. Propane-1,3-diol:NAD+ 1-oxidoreductase, EC 1.1.1.1
   H+ + NADH + Propanal ⇌ NAD + Optal  (cytosol)
   Genes: NC_004663_1_3869

10. Phenylethylalcohol:NAD+ oxidoreductase, EC 1.1.1.1
   NAD + 2-phenylethanol ⇌ H+ + NADH + alpha-Tolualdehyde  (cytosol)
   Genes: NC_004663_1_3869

11. ATP:branched-chain-fatty-acid 1-phosphotransferase, EC 2.7.2.7, 2.7.2.1, 2.7.2.15, 2.7.2.14
   H+ + ATP + Isobutyrate ⇌ ADP + 2-Methylpropionyl phosphate  (cytosol)
   Genes: NC_004663_1_2608

12. 4-Hydroxyphenylethanol:NAD+ oxidoreductase, EC 1.1.1.1
   NAD + Tyrosol ⇌ H+ + NADH + 4-Hydroxyphenylacetaldehyde  (cytosol)
   Genes: NC_004663_1_3869

13. rxn03282, EC 1.1.1.1
   NAD + 5beta-Cholestane-3alpha,7alpha,26-triol ⇌ H+ + NADH + 3alpha,7alpha-Dihydroxy-5beta-cholestan-26-al  (cytosol)
   Genes: NC_004663_1_3869

14. 3,4-Dihydroxyphenylethyleneglycol:NAD+ oxidoreductase, EC 1.1.1.1
   NAD + 3,4-Dihydroxyphenylethyleneglycol ⇌ H+ + NADH + 3,4-Dihydroxymandelaldehyde  (cytosol)
   Genes: NC_004663_1_3869

15. 3-Methylbutanol:NAD(P) oxidoreductase, EC 1.1.1.1
   NAD + Isoamyl alcohol ⇌ H+ + NADH + 3-Methylbutanal  (cytosol)
   Genes: NC_004663_1_3869

16. 1-hydroxymethylnaphthalene:NAD+ oxidoreductase, EC 1.1.1.1
   NAD + 1-Naphthalenemethanol ⇌ H+ + NADH + 1-Naphthaldehyde  (cytosol)
   Genes: NC_004663_1_3869

17. (2-naphthyl)methanol:NAD+ oxidoreductase, EC 1.1.1.1
   NAD + (2-Naphthyl)methanol ⇌ H+ + NADH + 2-Naphthaldehyde  (cytosol)
   Genes: NC_004663_1_3869

18. Trichloroethanol:NAD+ oxidoreductase, EC 1.1.1.1
   H+ + NADH + Chloral hydrate → H2O + NAD + Trichloroethanol  (cytosol)
   Genes: NC_004663_1_3869

19. alcophosphamide:NAD+ oxidoreductase, EC 1.1.1.1
   H+ + NADH + Aldophosphamide ⇌ NAD + Alcophosphamide  (cytosol)
   Genes: NC_004663_1_3869

20. 2-phenyl-1,3-propanediol monocarbamate:NAD+ oxidoreductase, EC 1.1.1.1
   NAD + 2-Phenyl-1,3-propanediol monocarbamate ⇌ H+ + NADH + 3-Carbamoyl-2-phenylpropionaldehyde  (cytosol)
   Genes: NC_004663_1_3869

21. 4-hydroxy-5-phenyltetrahydro-1,3-oxazin-2-one:NAD+ oxidoreductase, EC 1.1.1.1
   NAD + 4-Hydroxy-5-phenyltetrahydro-1,3-oxazin-2-one ⇌ H+ + NADH + 5-Phenyl-1,3-oxazinane-2,4-dione  (cytosol)
   Genes: NC_004663_1_3869

22. trans-3-Chloro-2-propene-1-ol:NAD+ oxidoreductase, EC 1.1.1.1
   NAD + trans-3-Chloro-2-propene-1-ol ⇌ H+ + NADH + 3-Chloroallyl aldehyde  (cytosol)
   Genes: NC_004663_1_3869

23. cis-3-Chloro-2-propene-1-ol:NAD+ oxidoreductase, EC 1.1.1.1
   NAD + cis-3-Chloro-2-propene-1-ol ⇌ H+ + NADH + cis-3-Chloroallyl aldehyde  (cytosol)
   Genes: NC_004663_1_3869

Genes: NC_004663_1_3786, NC_004663_1_722, NC_004663_1_3869, NC_004663_1_3785, NC_004663_1_1419, NC_004663_1_2733, NC_004663_1_2608

Subsystem: (S)-propane-1,2-diol degradation